Metabolic pathways - Janthinobacterium sp. 17J80-10 (part 5 of 7)
KEGG pathway jaj01100
Organism: Janthinobacterium sp. 17J80-10 (Prokaryotes > Bacteria > Betaproteobacteria > Janthinobacterium)
Derived from the reference map by orthology, which does not show that the pathway is active here.

Thiamine salvage pathway, HMP/HET => TMP (module M00899, partly present)
2) New starting compound: 4-Amino-5-hydroxymethyl-2-methylpyrimidine <=> 4-Amino-2-methyl-5-(phosphooxymethyl)pyrimidine. ATP + 4-Amino-5-hydroxymethyl-2-methylpyrimidine <=> ADP + 4-Amino-2-methyl-5-(phosphooxymethyl)pyrimidine (R03471, EC 2.7.1.49). Catalysed by hydroxymethylpyrimidine/phosphomethylpyrimidine kinase: EKL02_04715, EKL02_17095.
3) 4-Amino-2-methyl-5-(phosphooxymethyl)pyrimidine <=> 4-Amino-5-hydroxymethyl-2-methylpyrimidine diphosphate. Reaction R04509 (EKL02_04715, EKL02_17095), as in step 7 of module M00127.
4) 4-Amino-5-hydroxymethyl-2-methylpyrimidine diphosphate + 4-Methyl-5-(2-phosphooxyethyl)thiazole <=> Thiamin monophosphate. 4-Amino-5-hydroxymethyl-2-methylpyrimidine diphosphate + 4-Methyl-5-(2-phosphooxyethyl)thiazole <=> Diphosphate + Thiamin monophosphate (R03223, EC 2.5.1.3). Catalysed by thiamine-phosphate pyrophosphorylase: EKL02_17090.

Serine biosynthesis, glycerate-3P => serine (module M00020, partly present)
1) 3-Phospho-D-glycerate <=> 3-Phosphonooxypyruvate. Reaction R01513. No gene is listed for this step.
2) 3-Phosphonooxypyruvate <=> O-Phospho-L-serine. O-Phospho-L-serine + 2-Oxoglutarate <=> 3-Phosphonooxypyruvate + L-Glutamate (R04173, EC 2.6.1.52). Catalysed by phosphoserine aminotransferase: serC.
3) O-Phospho-L-serine <=> L-Serine. O-Phospho-L-serine + H2O <=> L-Serine + Orthophosphate (R00582, EC 3.1.3.3). Catalysed by phosphoserine phosphatase: serB (EKL02_11090).

C10-C20 isoprenoid biosynthesis, bacteria (module M00364, partly present)
1) Dimethylallyl diphosphate + Isopentenyl diphosphate <=> Geranyl diphosphate. Dimethylallyl diphosphate + Isopentenyl diphosphate <=> Diphosphate + Geranyl diphosphate (R01658, EC 2.5.1.1). Catalysed by farnesyl diphosphate synthase: EKL02_16885.
2) Geranyl diphosphate + Isopentenyl diphosphate <=> trans,trans-Farnesyl diphosphate. Geranyl diphosphate + Isopentenyl diphosphate <=> Diphosphate + trans,trans-Farnesyl diphosphate (R02003, EC 2.5.1.10). Catalysed by farnesyl diphosphate synthase: EKL02_16885.
3) trans,trans-Farnesyl diphosphate + Isopentenyl diphosphate <=> Geranylgeranyl diphosphate. Reaction R02061. No gene is listed for this step.

Methionine degradation (module M00035, partly present)
1) L-Methionine <=> S-Adenosyl-L-methionine. Orthophosphate + Diphosphate + S-Adenosyl-L-methionine <=> ATP + L-Methionine + H2O (R00177, EC 2.5.1.6). Catalysed by S-adenosylmethionine synthetase: EKL02_03345.
2) S-Adenosyl-L-methionine <=> S-Adenosyl-L-homocysteine. Reaction R04858. No gene is listed for this step.
3) S-Adenosyl-L-homocysteine <=> L-Homocysteine. S-Adenosyl-L-homocysteine + H2O <=> Adenosine + L-Homocysteine (R00192, EC 3.13.2.1). Catalysed by adenosylhomocysteinase: EKL02_03355.
4) L-Serine + L-Homocysteine <=> L-Cystathionine. Reaction R01290. No gene is listed for this step.

Guanine ribonucleotide degradation, GMP => Urate (module M00959, partly present)
1) GMP <=> Guanosine. GMP + H2O <=> Guanosine + Orthophosphate (R01227, EC 3.1.3.5). Catalysed by 5'/3'-nucleotidase: surE.
2) Guanosine <=> Guanine. Guanosine + Orthophosphate <=> Guanine + alpha-D-Ribose 1-phosphate (R02147, EC 2.4.2.1). Catalysed by purine-nucleoside/S-methyl-5'-thioadenosine phosphorylase / adenosine deaminase: pgeF; purine/pyrimidine-nucleoside phosphorylase: EKL02_14515.
3) Guanine <=> Xanthine. Reaction R01676. No gene is listed for this step.
4) Xanthine <=> Urate. Reaction R02103 or R02107. No gene is listed for this step.

GDP-DDmanHep biosynthesis, sedoheptulose-7P => GDP-DDmanHep (module M01028, partly present)
1) Sedoheptulose 7-phosphate <=> D-glycero-alpha-D-manno-Heptose 7-phosphate (R09769, EC 5.3.1.28). Catalysed by D-sedoheptulose 7-phosphate isomerase: EKL02_02860.
2) D-glycero-alpha-D-manno-Heptose 7-phosphate <=> D-glycero-alpha-D-manno-Heptose 1,7-bisphosphate. Reaction R09770. No gene is listed for this step.
3) D-glycero-alpha-D-manno-Heptose 1,7-bisphosphate <=> D-glycero-alpha-D-manno-Heptose 1-phosphate. D-glycero-alpha-D-manno-Heptose 1,7-bisphosphate + H2O <=> D-glycero-alpha-D-manno-Heptose 1-phosphate + Orthophosphate (R09771, EC 3.1.3.83). Catalysed by D-glycero-D-manno-heptose 1,7-bisphosphate phosphatase: gmhB (EKL02_16500).
4) D-glycero-alpha-D-manno-Heptose 1-phosphate <=> GDP-D-glycero-alpha-D-manno-heptose. Reaction R09772. No gene is listed for this step.

UDP-GalNAcA biosynthesis, UDP-GlcNAc => UDP-GalNAcA (module M01036, partly present)
1) UDP-N-acetyl-alpha-D-glucosamine <=> UDP-N-acetyl-2-amino-2-deoxy-D-glucuronate. UDP-N-acetyl-alpha-D-glucosamine + 2 NAD+ + H2O <=> UDP-N-acetyl-2-amino-2-deoxy-D-glucuronate + 2 NADH + 2 H+ (R00421, EC 1.1.1.136). Catalysed by UDP-N-acetyl-D-glucosamine/UDP-N-acetyl-D-galactosamine dehydrogenase: EKL02_05185.
2) UDP-N-acetyl-2-amino-2-deoxy-D-glucuronate <=> UDP-N-acetyl-D-galactosaminuronic acid. Reaction R08706. No gene is listed for this step.
3) From the substrate of step 1: UDP-N-acetyl-alpha-D-glucosamine <=> UDP-N-acetyl-D-galactosamine. Reaction R00418. No gene is listed for this step.
4) UDP-N-acetyl-D-galactosamine <=> UDP-N-acetyl-D-galactosaminuronic acid. UDP-N-acetyl-D-galactosamine + 2 NAD+ + H2O <=> UDP-N-acetyl-D-galactosaminuronic acid + 2 NADH + 2 H+ (R06894, EC 1.1.1.-). Catalysed by UDP-N-acetyl-D-glucosamine/UDP-N-acetyl-D-galactosamine dehydrogenase: EKL02_05185.

Dimethylsulfoniopropionate (DMSP) degradation, demethylation pathway, DMSP => methanethiol (module M00990, partly present)
1) S,S-Dimethyl-beta-propiothetin <=> 3-(Methylthio)propanoate. Reaction R10333. No gene is listed for this step.
2) 3-(Methylthio)propanoate <=> 3-(Methylthio)propanoyl-CoA. ATP + 3-(Methylthio)propanoate + CoA <=> AMP + Diphosphate + 3-(Methylthio)propanoyl-CoA (R10820, EC 6.2.1.44). Catalysed by 3-(methylthio)propionyl---CoA ligase: EKL02_06425, EKL02_13195.
3) 3-(Methylthio)propanoyl-CoA <=> 3-(Methylthio)acryloyl-CoA. 3-(Methylthio)propanoyl-CoA + Acceptor <=> 3-(Methylthio)acryloyl-CoA + Reduced acceptor (R11130, EC 1.3.99.41). Catalysed by 3-(methylsulfanyl)propanoyl-CoA dehydrogenase: EKL02_04000, EKL02_06025.
4) 3-(Methylthio)acryloyl-CoA <=> Methanethiol + Acetaldehyde. Reaction R10936. No gene is listed for this step.

CMP-Leg5Ac7Ac biosynthesis, UDP-BacNAc4NAc => CMP-Leg5Ac7Ac (module M01011, partly present)
1) UDP-N,N'-diacetylbacillosamine <=> 2,4-Diacetamido-2,4,6-trideoxy-D-mannopyranose. UDP-N,N'-diacetylbacillosamine + H2O <=> UDP + 2,4-Diacetamido-2,4,6-trideoxy-D-mannopyranose (R10187, EC 3.2.1.184). Catalysed by GDP/UDP-N,N'-diacetylbacillosamine 2-epimerase (hydrolysing): neuC (EKL02_02180).
2) 2,4-Diacetamido-2,4,6-trideoxy-D-mannopyranose <=> N,N'-Diacetyllegionaminate. 2,4-Diacetamido-2,4,6-trideoxy-D-mannopyranose + Phosphoenolpyruvate + H2O <=> N,N'-Diacetyllegionaminate + Orthophosphate (R10304, EC 2.5.1.101). Catalysed by N,N'-diacetyllegionaminate synthase: neuB (EKL02_02185).
3) N,N'-Diacetyllegionaminate <=> CMP-N,N'-diacetyllegionaminate. Reaction R10182. No gene is listed for this step.

Further reactions
- 3-Oxopropanoate <=> 3-Hydroxypropanoate. 3-Hydroxypropanoate + NADP+ <=> 3-Oxopropanoate + NADPH + H+ (R09289, EC 1.1.1.-). Catalysed by 3-hydroxypropanoate dehydrogenase: EKL02_07015, EKL02_12310; 3-hydroxy acid dehydrogenase / malonic semialdehyde reductase: EKL02_14330.
- 3-Hydroxypropionyl-CoA <=> Propenoyl-CoA. 3-Hydroxypropionyl-CoA <=> Propenoyl-CoA + H2O (R03045, EC 4.2.1.17). Catalysed by enoyl-CoA hydratase: EKL02_17340.
- 3-Oxo-OPC8-CoA <=> OPC6-CoA. OPC6-CoA + Acetyl-CoA <=> CoA + 3-Oxo-OPC8-CoA (R07891, EC 2.3.1.16). Catalysed by acetyl-CoA acyltransferase: EKL02_04010.
- 3-Oxo-OPC6-CoA <=> OPC4-CoA. OPC4-CoA + Acetyl-CoA <=> CoA + 3-Oxo-OPC6-CoA (R07895, EC 2.3.1.16). Catalysed by acetyl-CoA acyltransferase: EKL02_04010.
- 3-Oxo-OPC4-CoA <=> (+)-7-Isojasmonic acid CoA. (+)-7-Isojasmonic acid CoA + Acetyl-CoA <=> CoA + 3-Oxo-OPC4-CoA (R07899, EC 2.3.1.16). Catalysed by acetyl-CoA acyltransferase: EKL02_04010.
- Acetoacetyl-CoA <=> (R)-3-Hydroxybutanoyl-CoA. (R)-3-Hydroxybutanoyl-CoA + NADP+ <=> Acetoacetyl-CoA + NADPH + H+ (R01977, EC 1.1.1.36). Catalysed by acetoacetyl-CoA reductase: phbB (EKL02_06235), EKL02_15310.
- Crotonoyl-CoA <=> (2S)-Ethylmalonyl-CoA. (2S)-Ethylmalonyl-CoA + NADP+ <=> Crotonoyl-CoA + CO2 + NADPH + H+ (R09291, EC 1.3.1.85). Catalysed by crotonyl-CoA carboxylase/reductase: ccrA (EKL02_10350).
- 2-Oxoglutarate <=> L-Glutamate. L-Glutamate + NADP+ + H2O <=> 2-Oxoglutarate + Ammonia + NADPH + H+ (R00248, EC 1.4.1.13, 1.4.1.3, 1.4.1.4). Catalysed by glutamate dehydrogenase (NAD(P)+): EKL02_17260; glutamate dehydrogenase (NADP+): EKL02_06365; glutamate synthase (NADPH) large chain: EKL02_17660; glutamate synthase (NADPH) small chain: EKL02_17655.
- D-Erythrose 4-phosphate + Glycerone phosphate <=> Sedoheptulose 1,7-bisphosphate. Sedoheptulose 1,7-bisphosphate <=> Glycerone phosphate + D-Erythrose 4-phosphate (R01829, EC 4.1.2.13). Catalysed by fructose-bisphosphate aldolase, class II: EKL02_05325.
- 5'-Methylthioadenosine <=> 5-Methylthio-D-ribose. 5'-Methylthioadenosine + H2O <=> Adenine + 5-Methylthio-D-ribose (R01401, EC 3.2.2.9). Catalysed by adenosylhomocysteine nucleosidase: EKL02_05715.
- 5'-Methylthioadenosine <=> S-Methyl-5-thio-D-ribose 1-phosphate. 5'-Methylthioadenosine + Orthophosphate <=> Adenine + S-Methyl-5-thio-D-ribose 1-phosphate (R01402, EC 2.4.2.28). Catalysed by purine-nucleoside/S-methyl-5'-thioadenosine phosphorylase / adenosine deaminase: pgeF.
- 4-Methylthio-2-oxobutanoic acid <=> L-Methionine. 4-Methylthio-2-oxobutanoic acid + L-Glutamate <=> L-Methionine + 2-Oxoglutarate (R07396, EC 2.6.1.57). Catalysed by aromatic-amino-acid transaminase: EKL02_09915, EKL02_13655.
- Uroporphyrinogen III <=> Precorrin 2. 2 S-Adenosyl-L-methionine + Uroporphyrinogen III <=> 2 S-Adenosyl-L-homocysteine + Precorrin 2 (R03194, EC 2.1.1.107). Catalysed by uroporphyrin-III C-methyltransferase: cobA (EKL02_08165), cobA (EKL02_16190); uroporphyrin-III C-methyltransferase: EKL02_11795.
- Sirohydrochlorin <=> Cobalt-sirohydrochlorin. Sirohydrochlorin + Cobalt ion <=> Cobalt-sirohydrochlorin + 2 H+ (R05807, EC 4.99.1.3). Catalysed by sirohydrochlorin cobaltochelatase: EKL02_08160.
- Geranylgeranyl diphosphate <=> Prephytoene diphosphate. 2 Geranylgeranyl diphosphate <=> Diphosphate + Prephytoene diphosphate (R02065, EC 2.5.1.32). Catalysed by 15-cis-phytoene synthase: hpnD (EKL02_09540).
- Prephytoene diphosphate <=> 15-cis-Phytoene. Prephytoene diphosphate <=> Diphosphate + 15-cis-Phytoene (R04218, EC 2.5.1.32). Catalysed by 15-cis-phytoene synthase: hpnD.
- trans-Anhydromevalonate 5-phosphate <=> Isopentenyl phosphate. trans-Anhydromevalonate 5-phosphate <=> Isopentenyl phosphate + CO2 (R12895, EC 4.1.1.126). Catalysed by flavin prenyltransferase: EKL02_17470.
- 5-Oxopentanoate <=> Glutarate. 5-Oxopentanoate + NAD+ + H2O <=> Glutarate + NADH + H+ (R02401, EC 1.2.1.20). Catalysed by succinate-semialdehyde dehydrogenase / glutarate-semialdehyde dehydrogenase: EKL02_00690, EKL02_02920, EKL02_05940, EKL02_08565.
- Glutaryl-CoA <=> Crotonoyl-CoA. Glutaryl-CoA + Electron-transferring flavoprotein <=> Crotonoyl-CoA + Reduced electron-transferring flavoprotein + CO2 (R02488, EC 1.3.8.6). Catalysed by glutaryl-CoA dehydrogenase: EKL02_05375.
- Delta1-Piperideine-2-carboxylate <=> L-Pipecolate. L-Pipecolate + NADP+ <=> Delta1-Piperideine-2-carboxylate + NADPH + H+ (R02203, EC 1.5.1.21). Catalysed by delta1-piperideine-2-carboxylate reductase: EKL02_06225.
- L-2-Aminoadipate <=> 2-Oxoadipate. L-2-Aminoadipate + 2-Oxoglutarate <=> 2-Oxoadipate + L-Glutamate (R01939, EC 2.6.1.39). Catalysed by 2-aminoadipate transaminase: EKL02_06725.
- 2-Phosphoglycolate <=> Glycolate. 2-Phosphoglycolate + H2O <=> Glycolate + Orthophosphate (R01334, EC 3.1.3.18). Catalysed by phosphoglycolate phosphatase: EKL02_02265, EKL02_08600, EKL02_17365.
- Glyoxylate + L-Glutamate <=> 2-Oxoglutarate + Glycine. Glycine + 2-Oxoglutarate <=> Glyoxylate + L-Glutamate (R00372, EC 2.6.1.-). Catalysed by 2-aminoadipate transaminase: EKL02_06725.
- Glyoxylate <=> Glycine. L-Alanine + Glyoxylate <=> Pyruvate + Glycine (R00369, EC 2.6.1.-). Catalysed by 2-aminoadipate transaminase: EKL02_06725.
- Hydroxypyruvate <=> D-Glycerate. D-Glycerate + NADP+ <=> Hydroxypyruvate + NADPH + H+ (R01392, EC 1.1.1.79, 1.1.1.81). Catalysed by glyoxylate/hydroxypyruvate/2-ketogluconate reductase: EKL02_06800.
- Uridine <=> alpha-D-Ribose 1-phosphate. Uridine + Orthophosphate <=> Uracil + alpha-D-Ribose 1-phosphate (R01876, EC 2.4.2.2). Catalysed by purine/pyrimidine-nucleoside phosphorylase: EKL02_14515.
- Demethylmenaquinol <=> Menaquinol. Demethylmenaquinol + S-Adenosyl-L-methionine <=> Menaquinol + S-Adenosyl-L-homocysteine (R09736, EC 2.1.1.163). Catalysed by demethylmenaquinone methyltransferase / 2-methoxy-6-polyprenyl-1,4-benzoquinol methylase: ubiE.
- Cob(II)yrinate a,c diamide <=> Adenosyl cobyrinate a,c diamide. 2 ATP + 2 Cob(II)yrinate a,c diamide + [Reduced NADPH---hemoprotein reductase] <=> 2 Triphosphate + 2 Adenosyl cobyrinate a,c diamide + [Oxidized NADPH---hemoprotein reductase] (R12184, EC 2.5.1.17). Catalysed by cob(I)alamin adenosyltransferase: EKL02_08270, EKL02_16870.
- Adenosyl cobyrinate hexaamide <=> Adenosyl cobinamide. ATP + Adenosyl cobyrinate hexaamide + (R)-1-Aminopropan-2-ol <=> ADP + Orthophosphate + Adenosyl cobinamide (R07302, EC 6.3.1.10). Catalysed by adenosylcobinamide-phosphate synthase: EKL02_06080.
- Adenosyl cobyrinate hexaamide <=> Adenosyl cobinamide phosphate. Adenosyl cobyrinate hexaamide + D-1-Aminopropan-2-ol O-phosphate + ATP <=> Adenosyl cobinamide phosphate + ADP + Orthophosphate (R06529, EC 6.3.1.10). Catalysed by adenosylcobinamide-phosphate synthase: EKL02_06080.
- trans-3-Hydroxycinnamate <=> trans-2,3-Dihydroxycinnamate. trans-3-Hydroxycinnamate + Oxygen + NADH + H+ <=> trans-2,3-Dihydroxycinnamate + H2O + NAD+ (R06787, EC 1.14.13.127). Catalysed by 3-(3-hydroxy-phenyl)propionate hydroxylase: EKL02_08295.
- 5-Carboxy-2-pentenoyl-CoA <=> (3S)-3-Hydroxyadipyl-CoA. 5-Carboxy-2-pentenoyl-CoA + H2O <=> (3S)-3-Hydroxyadipyl-CoA (R06942, EC 4.2.1.17). Catalysed by enoyl-CoA hydratase: EKL02_17340.
- 3-Oxoadipyl-CoA <=> Succinyl-CoA. Succinyl-CoA + Acetyl-CoA <=> CoA + 3-Oxoadipyl-CoA (R00829, EC 2.3.1.16). Catalysed by acetyl-CoA acyltransferase: EKL02_04010.
- Coproporphyrin III <=> Fe-coproporphyrin III. Fe-coproporphyrin III + 2 H+ <=> Coproporphyrin III + Fe2+ (R11329, EC 4.99.1.9). Catalysed by protoporphyrin/coproporphyrin ferrochelatase: EKL02_05070.
- L-Formylkynurenine <=> L-Kynurenine. L-Formylkynurenine + H2O <=> Formate + L-Kynurenine (R01959, EC 3.5.1.9). Catalysed by arylformamidase: EKL02_00890.
- Pyruvate <=> L-Alanine. L-Alanine + 2-Oxoglutarate <=> Pyruvate + L-Glutamate (R00258, EC 2.6.1.2). Catalysed by alanine-synthesizing transaminase: EKL02_13125.
- Anthraniloyl-CoA <=> 2-Methylquinolin-4-ol. Anthraniloyl-CoA + 2 Malonyl-CoA <=> 2-Methylquinolin-4-ol + 3 CO2 + 3 CoA (R12049, EC 2.3.1.-). Catalysed by acyl carrier protein: EKL02_08655, EKL02_15035.
- Indoleglycerol phosphate <=> Indole. Indoleglycerol phosphate <=> Indole + D-Glyceraldehyde 3-phosphate (R02340, EC 4.2.1.20). Catalysed by tryptophan synthase alpha chain: EKL02_11345; tryptophan synthase beta chain: trpB.
- Acetate <=> Acetyl-CoA. ATP + Acetate + CoA <=> AMP + Diphosphate + Acetyl-CoA (R00235, EC 6.2.1.1). Catalysed by acetyl-CoA synthetase: acs (EKL02_02430), acs (EKL02_07535), EKL02_10315, acs (EKL02_12985).
- 5,10-Methylenetetrahydrofolate <=> 5-Methyltetrahydrofolate. 5-Methyltetrahydrofolate + NAD+ <=> 5,10-Methylenetetrahydrofolate + NADH + H+ (R07168, EC 1.5.1.54). Catalysed by methylenetetrahydrofolate reductase (NADH): metF (EKL02_03365).
- Thiamin monophosphate <=> Thiamine. Thiamin monophosphate + H2O <=> Thiamine + Orthophosphate (R02135, EC 3.1.3.100). Catalysed by ribosome biogenesis GTPase / thiamine phosphate phosphatase: rsgA (EKL02_14470).
- UDP-N-acetyl-alpha-D-glucosamine <=> UDP-2-acetamido-4-dehydro-2,6-dideoxyglucose. UDP-N-acetyl-alpha-D-glucosamine <=> UDP-2-acetamido-4-dehydro-2,6-dideoxyglucose + H2O (R10266, EC 4.2.1.135). Catalysed by UDP-N-acetylglucosamine 4,6-dehydratase: EKL02_04795.
- Naphthalene <=> cis-1,2-Dihydronaphthalene-1,2-diol. Naphthalene + Oxygen + NADH + H+ <=> cis-1,2-Dihydronaphthalene-1,2-diol + NAD+ (R02968, EC 1.14.12.12). Catalysed by naphthalene 1,2-dioxygenase ferredoxin component: EKL02_16420; naphthalene 1,2-dioxygenase ferredoxin reductase component: EKL02_16445.
- L-Threonine <=> 2-Oxobutanoate. L-Threonine <=> 2-Oxobutanoate + Ammonia (R00996, EC 4.3.1.19). Catalysed by threonine dehydratase: ilvA (EKL02_03900).
- S-Adenosyl-L-homocysteine <=> S-Ribosyl-L-homocysteine. S-Adenosyl-L-homocysteine + H2O <=> S-Ribosyl-L-homocysteine + Adenine (R00194, EC 3.2.2.9). Catalysed by adenosylhomocysteine nucleosidase: EKL02_05715.
- 7,8-Dihydroneopterin 3'-triphosphate <=> 6-Pyruvoyltetrahydropterin. 7,8-Dihydroneopterin 3'-triphosphate <=> 6-Pyruvoyltetrahydropterin + Triphosphate (R04286, EC 4.2.3.12). Catalysed by 6-pyruvoyltetrahydropterin/6-carboxytetrahydropterin synthase: queD.
- L-Serine <=> O-Acetyl-L-serine. L-Serine + Acetyl-CoA <=> O-Acetyl-L-serine + CoA (R00586, EC 2.3.1.30). Catalysed by serine O-acetyltransferase: EKL02_06955, cysE (EKL02_11995).
- (2R)-3-Sulfolactate <=> 3-Sulfopyruvate. (2R)-3-Sulfolactate + NAD+ <=> 3-Sulfopyruvate + NADH + H+ (R07136, EC 1.1.1.37). Catalysed by malate dehydrogenase: EKL02_12235.
- Sedoheptulose 7-phosphate <=> D-glycero-beta-D-manno-Heptose 7-phosphate (R05645, EC 5.3.1.28). Catalysed by D-sedoheptulose 7-phosphate isomerase: EKL02_02860.
- D-glycero-beta-D-manno-Heptose 1,7-bisphosphate <=> D-glycero-beta-D-manno-Heptose 1-phosphate. D-glycero-beta-D-manno-Heptose 1,7-bisphosphate + H2O <=> D-glycero-beta-D-manno-Heptose 1-phosphate + Orthophosphate (R05647, EC 3.1.3.82). Catalysed by D-glycero-D-manno-heptose 1,7-bisphosphate phosphatase: gmhB.
- 3-Oxopropanoate <=> Acetyl-CoA. 3-Oxopropanoate + CoA + NAD+ <=> Acetyl-CoA + CO2 + NADH + H+ (R00705, EC 1.2.1.18, 1.2.1.27). Catalysed by malonate-semialdehyde dehydrogenase (acetylating) / methylmalonate-semialdehyde dehydrogenase: EKL02_01150, EKL02_11100.
- 3-Oxopropanoate <=> Acetyl-CoA. 3-Oxopropanoate + CoA + NADP+ <=> Acetyl-CoA + CO2 + NADPH + H+ (R00706, EC 1.2.1.18). Catalysed by malonate-semialdehyde dehydrogenase (acetylating) / methylmalonate-semialdehyde dehydrogenase: EKL02_01150, EKL02_11100.
- L-Ribulose 5-phosphate <=> D-Xylulose 5-phosphate (R05850, EC 5.1.3.4). Catalysed by L-ribulose-5-phosphate 4-epimerase: EKL02_07055, EKL02_07115, EKL02_07145.
- Acetoacetate <=> (R)-3-Hydroxybutanoate. (R)-3-Hydroxybutanoate + NAD+ <=> Acetoacetate + NADH + H+ (R01361, EC 1.1.1.30). Catalysed by 3-hydroxybutyrate dehydrogenase: EKL02_00130, EKL02_09000.
- L-Serine <=> Pyruvate. L-Serine <=> Pyruvate + Ammonia (R00220, EC 4.3.1.19). Catalysed by threonine dehydratase: ilvA.
- 8-Amino-7-(carboxyamino)nonanoate <=> Dethiobiotin. 8-Amino-7-(carboxyamino)nonanoate + ATP <=> Dethiobiotin + ADP + Orthophosphate (R12934, EC 6.3.3.3). Catalysed by dethiobiotin synthetase: bioD.
- CDP-4-dehydro-6-deoxy-D-glucose <=> CDP-4-dehydro-3,6-dideoxy-D-glucose. CDP-4-dehydro-3,6-dideoxy-D-glucose + NAD+ + H2O <=> CDP-4-dehydro-6-deoxy-D-glucose + NADH + H+ (R03391, EC 1.17.1.1). Catalysed by CDP-4-dehydro-6-deoxyglucose reductase, E3: EKL02_06675.
- CDP-4-dehydro-6-deoxy-D-glucose <=> CDP-4-dehydro-3,6-dideoxy-D-glucose. CDP-4-dehydro-3,6-dideoxy-D-glucose + NADP+ + H2O <=> CDP-4-dehydro-6-deoxy-D-glucose + NADPH + H+ (R03392, EC 1.17.1.1). Catalysed by CDP-4-dehydro-6-deoxyglucose reductase, E3: EKL02_06675.
- L-Histidine <=> Hercynine. L-Histidine + 3 S-Adenosyl-L-methionine + H+ <=> Hercynine + 3 S-Adenosyl-L-homocysteine (R01169, EC 2.1.1.44). Catalysed by L-histidine Nalpha-methyltransferase: egtD (EKL02_07640).
- 1D-myo-Inositol 3-phosphate <=> myo-Inositol. 1D-myo-Inositol 3-phosphate + H2O <=> myo-Inositol + Orthophosphate (R01187, EC 3.1.3.25). Catalysed by myo-inositol-1(or 4)-monophosphatase: EKL02_13245.
- (S)-Malate <=> Pyruvate + CO2. (S)-Malate + NADP+ <=> Pyruvate + CO2 + NADPH + H+ (R00216, EC 1.1.1.40). Catalysed by malate dehydrogenase (oxaloacetate-decarboxylating)(NADP+): EKL02_05480.
- UDP-alpha-D-galactose <=> UDP-glucose. UDP-glucose <=> UDP-alpha-D-galactose (R00291, EC 5.1.3.2). Catalysed by UDP-glucose 4-epimerase: EKL02_05235, galE (EKL02_11630).
- 1-Acyl-sn-glycerol 3-phosphate <=> Phosphatidate. Phosphatidate + CoA <=> 1-Acyl-sn-glycerol 3-phosphate + Acyl-CoA (R02241, EC 2.3.1.51). Catalysed by 1-acyl-sn-glycerol-3-phosphate acyltransferase: EKL02_04785, EKL02_16505.
- 2,5-Dioxopentanoate <=> 2-Oxoglutarate. 2,5-Dioxopentanoate + NADP+ + H2O <=> 2-Oxoglutarate + NADPH + H+ (R00264, EC 1.2.1.26). Catalysed by 2,5-dioxopentanoate dehydrogenase: EKL02_00515.
- Succinate semialdehyde <=> Succinate. Succinate semialdehyde + NAD+ + H2O <=> Succinate + NADH + H+ (R00713, EC 1.2.1.16). Catalysed by succinate-semialdehyde dehydrogenase / glutarate-semialdehyde dehydrogenase: EKL02_00690, EKL02_02920, EKL02_05940, EKL02_08565.
- Succinate semialdehyde <=> Succinate. Succinate semialdehyde + NADP+ + H2O <=> Succinate + NADPH + H+ (R00714, EC 1.2.1.16, 1.2.1.79). Catalysed by succinate-semialdehyde dehydrogenase / glutarate-semialdehyde dehydrogenase: EKL02_00690, EKL02_02920, EKL02_05940, EKL02_08565.
- Prephenate <=> L-Arogenate. Oxaloacetate + L-Arogenate <=> L-Aspartate + Prephenate (R01731, EC 2.6.1.57). Catalysed by aromatic-amino-acid transaminase: EKL02_09915, EKL02_13655.
- L-Arogenate <=> L-Phenylalanine. L-Arogenate <=> L-Phenylalanine + H2O + CO2 (R00691, EC 4.2.1.51). Catalysed by chorismate mutase / prephenate dehydratase: pheA.
- Starch <=> D-Glucose 1-phosphate. Starch + Orthophosphate <=> Amylose + D-Glucose 1-phosphate (R02111, EC 2.4.1.1). Catalysed by 4-alpha-glucanotransferase: malQ (EKL02_10080).
- D-Glucose 1-phosphate <=> D-Glucose 6-phosphate (R08639, EC 5.4.2.2). Catalysed by phosphomannomutase / phosphoglucomutase: EKL02_04800.
- Hexadecanoic acid <=> Palmitoyl-CoA. ATP + Hexadecanoic acid + CoA <=> AMP + Palmitoyl-CoA + Diphosphate (R01280, EC 6.2.1.3). Catalysed by long-chain-fatty-acid---CoA ligase: EKL02_08560, EKL02_17275.
- Ubiquinone + NADH + H+ => Ubiquinol + NAD+. Ubiquinone + NADH + H+ + 4 H+ <=> Ubiquinol + NAD+ + 4 H+ (R11945, EC 7.1.1.2). Catalysed by NADH-quinone oxidoreductase subunit E: nuoE (EKL02_11185); NADH-quinone oxidoreductase subunit F: nuoF (EKL02_11180); NADH-quinone oxidoreductase subunit G: EKL02_11175; NADH-quinone oxidoreductase subunit H: nuoH (EKL02_11170); NADH-quinone oxidoreductase subunit I: nuoI (EKL02_11165); NADH-quinone oxidoreductase subunit J: EKL02_11160; NADH-quinone oxidoreductase subunit K: nuoK (EKL02_11155); NADH-quinone oxidoreductase subunit L: EKL02_11150; NADH-quinone oxidoreductase subunit M: EKL02_11145; NADH-quinone oxidoreductase subunit N: nuoN (EKL02_11140).
- D-Ribose 5-phosphate <=> 5-Phospho-alpha-D-ribose 1-diphosphate. ATP + D-Ribose 5-phosphate <=> AMP + 5-Phospho-alpha-D-ribose 1-diphosphate (R01049, EC 2.7.6.1). Catalysed by ribose-phosphate pyrophosphokinase: EKL02_03835, EKL02_13860.
- 2-Oxoadipate <=> Glutaryl-CoA. 2-Oxoadipate + CoA + NAD+ <=> Glutaryl-CoA + CO2 + NADH + H+ (R01933, EC 1.2.1.-). Catalysed by dihydrolipoyl dehydrogenase: lpdA, EKL02_10190; 2-oxoglutarate dehydrogenase E2 component (dihydrolipoamide succinyltransferase): odhB.
- 6-Deoxy-6-sulfo-D-fructose <=> 6-Deoxy-6-sulfo-D-fructose 1-phosphate. ATP + 6-Deoxy-6-sulfo-D-fructose <=> ADP + 6-Deoxy-6-sulfo-D-fructose 1-phosphate (R10970, EC 2.7.1.184). Catalysed by sulfofructose kinase: EKL02_06475.
- Malonyl-[acyl-carrier protein] + Hexadecanoyl-[acp] <=> 3-Oxostearoyl-[acp]. Hexadecanoyl-[acp] + Malonyl-[acyl-carrier protein] <=> 3-Oxostearoyl-[acp] + Acyl-carrier protein + CO2 (R07762, EC 2.3.1.179). Catalysed by 3-oxoacyl-[acyl-carrier-protein] synthase II: fabF.
- 3-Oxostearoyl-[acp] <=> (3R)-3-Hydroxyoctadecanoyl-[acyl-carrier protein]. 3-Oxostearoyl-[acp] + NADPH + H+ <=> (3R)-3-Hydroxyoctadecanoyl-[acyl-carrier protein] + NADP+ (R07763, EC 1.1.1.100). Catalysed by 3-oxoacyl-[acyl-carrier protein] reductase: EKL02_00750, EKL02_01670, EKL02_03125, fabG, EKL02_08555, EKL02_11705.
- (3R)-3-Hydroxyoctadecanoyl-[acyl-carrier protein] <=> (2E)-Octadecenoyl-[acp]. (3R)-3-Hydroxyoctadecanoyl-[acyl-carrier protein] <=> (2E)-Octadecenoyl-[acp] + H2O (R07764, EC 2.3.1.-, 4.2.1.-). Catalysed by 3-hydroxyacyl-[acyl-carrier-protein] dehydratase: fabZ.
- (2E)-Octadecenoyl-[acp] <=> Octadecanoyl-[acyl-carrier protein]. (2E)-Octadecenoyl-[acp] + NADH + H+ <=> Octadecanoyl-[acyl-carrier protein] + NAD+ (R07765, EC 1.3.1.9). Catalysed by enoyl-[acyl-carrier protein] reductase I: fabI.
- Retinol <=> Retinal. Retinol + NAD+ <=> Retinal + NADH + H+ (R02124, EC 1.1.1.1). Catalysed by S-(hydroxymethyl)glutathione dehydrogenase / alcohol dehydrogenase: EKL02_11665; alcohol dehydrogenase, propanol-preferring: adhP (EKL02_16155).
- CoA <=> Acyl-carrier protein. CoA + Apo-[acyl-carrier protein] <=> Adenosine 3',5'-bisphosphate + Acyl-carrier protein (R01625, EC 2.7.8.7, 2.7.8.-). Catalysed by holo-[acyl-carrier protein] synthase: EKL02_08730; 4'-phosphopantetheinyl transferase: EKL02_10370.
- (R)-3-Hydroxybutanoyl-CoA <=> Poly-beta-hydroxybutyrate. n (R)-3-Hydroxybutanoyl-CoA <=> Poly-beta-hydroxybutyrate + n CoA (R04254, EC 2.3.1.304). Catalysed by poly[(R)-3-hydroxyalkanoate] polymerase subunit PhaC: EKL02_07550, phaC (EKL02_08925), EKL02_13960.
- Poly-beta-hydroxybutyrate <=> (R)-3-((R)-3-Hydroxybutanoyloxy)butanoate. Poly-beta-hydroxybutyrate + H2O <=> Poly[(R)-3-hydroxybutanoate]x + (R)-3-((R)-3-Hydroxybutanoyloxy)butanoate (R05118, EC 3.1.1.75). Catalysed by poly(3-hydroxybutyrate) depolymerase: EKL02_01345, EKL02_03105, EKL02_03205, phaZ (EKL02_06785), EKL02_09920, EKL02_10345, EKL02_16770.
- 3-Oxopropanoate <=> beta-Alanine. L-Alanine + 3-Oxopropanoate <=> Pyruvate + beta-Alanine (R00907, EC 2.6.1.18). Catalysed by beta-alanine--pyruvate transaminase: EKL02_07385.
- Propanoyl-CoA <=> Propanoyl phosphate. Propanoyl-CoA + Orthophosphate <=> Propanoyl phosphate + CoA (R00921, EC 2.3.1.8). Catalysed by phosphate acetyltransferase: EKL02_00910.
- Methylmalonate <=> (R)-Methylmalonyl-CoA. Methylmalonate + CoA + ATP <=> (R)-Methylmalonyl-CoA + AMP + Diphosphate (R03383, EC 6.2.1.-). Catalysed by malonyl-CoA/methylmalonyl-CoA synthetase: EKL02_06535.
- Propanoyl-CoA <=> 2-Methylacetoacetyl-CoA. Propanoyl-CoA + Acetyl-CoA <=> CoA + 2-Methylacetoacetyl-CoA (R00927, EC 2.3.1.16). Catalysed by acetyl-CoA acyltransferase: EKL02_04010.
- Fumarate <=> L-Aspartate. L-Aspartate <=> Fumarate + Ammonia (R00490, EC 4.3.1.1). Catalysed by aspartate ammonia-lyase: aspA (EKL02_04125).
- L-Glutamate <=> L-Glutamine. L-Glutamine + H2O <=> L-Glutamate + Ammonia (R00256, EC 6.3.5.5). Catalysed by carbamoyl-phosphate synthase large subunit: carB; carbamoyl-phosphate synthase small subunit: carA.
- L-Glutamate <=> D-Glutamate (R00260, EC 5.1.1.3). Catalysed by glutamate racemase: murI (EKL02_07520).
- 2-Oxoglutarate <=> L-Glutamate. 2 L-Glutamate + NADP+ <=> L-Glutamine + 2-Oxoglutarate + NADPH + H+ (R00114, EC 1.4.1.13). Catalysed by glutamate synthase (NADPH) large chain: EKL02_17660; glutamate synthase (NADPH) small chain: EKL02_17655.
- L-Glutamate <=> (S)-1-Pyrroline-5-carboxylate. (S)-1-Pyrroline-5-carboxylate + NAD+ + 2 H2O <=> L-Glutamate + NADH + H+ (R00707, EC 1.2.1.88). Catalysed by RHH-type transcriptional regulator, proline utilization regulon repressor / proline dehydrogenase / delta 1-pyrroline-5-carboxylate dehydrogenase: putA.
- 2-Oxoglutarate <=> L-Glutamate. L-Glutamate + NAD+ + H2O <=> 2-Oxoglutarate + Ammonia + NADH + H+ (R00243, EC 1.4.1.3). Catalysed by glutamate dehydrogenase (NAD(P)+): EKL02_17260.
- 2-Hydroxy-3-oxopropanoate <=> 2-Dehydro-3-deoxy-D-glucarate. 2-Hydroxy-3-oxopropanoate + Pyruvate <=> 2-Dehydro-3-deoxy-D-glucarate (R03277, EC 4.1.2.20). Catalysed by 2-dehydro-3-deoxyglucarate aldolase: EKL02_16940.
- Glyoxylate <=> Glycolate. Glycolate + NADP+ <=> Glyoxylate + NADPH + H+ (R00465, EC 1.1.1.79). Catalysed by glyoxylate/hydroxypyruvate/2-ketogluconate reductase: EKL02_06800.
- L-erythro-4-Hydroxyglutamate <=> L-1-Pyrroline-3-hydroxy-5-carboxylate. L-1-Pyrroline-3-hydroxy-5-carboxylate + NAD+ + 2 H2O <=> L-erythro-4-Hydroxyglutamate + NADH + H+ (R04444, EC 1.2.1.88). Catalysed by RHH-type transcriptional regulator, proline utilization regulon repressor / proline dehydrogenase / delta 1-pyrroline-5-carboxylate dehydrogenase: putA.
- L-erythro-4-Hydroxyglutamate <=> L-1-Pyrroline-3-hydroxy-5-carboxylate. L-1-Pyrroline-3-hydroxy-5-carboxylate + NADP+ + 2 H2O <=> L-erythro-4-Hydroxyglutamate + NADPH + H+ (R04445, EC 1.2.1.88). Catalysed by RHH-type transcriptional regulator, proline utilization regulon repressor / proline dehydrogenase / delta 1-pyrroline-5-carboxylate dehydrogenase: putA.
- L-erythro-4-Hydroxyglutamate <=> L-4-Hydroxyglutamate semialdehyde. L-erythro-4-Hydroxyglutamate + NADH + H+ <=> L-4-Hydroxyglutamate semialdehyde + NAD+ + H2O (R05051, EC 1.2.1.88). Catalysed by RHH-type transcriptional regulator, proline utilization regulon repressor / proline dehydrogenase / delta 1-pyrroline-5-carboxylate dehydrogenase: putA.
- Glycine <=> L-2-Amino-3-oxobutanoic acid. Acetyl-CoA + Glycine <=> CoA + L-2-Amino-3-oxobutanoic acid (R00371, EC 2.3.1.29). Catalysed by glycine C-acetyltransferase: kbl (EKL02_13115).
- Acetate <=> Acetyl adenylate. ATP + Acetate <=> Diphosphate + Acetyl adenylate (R00316, EC 6.2.1.1). Catalysed by acetyl-CoA synthetase: acs, EKL02_10315.
- Acetyl adenylate <=> Acetyl-CoA. Acetyl adenylate + CoA <=> AMP + Acetyl-CoA (R00236, EC 6.2.1.1). Catalysed by acetyl-CoA synthetase: acs, EKL02_10315.
- Acetaldehyde <=> Acetate. Acetaldehyde + NAD+ + H2O <=> Acetate + NADH + H+ (R00710, EC 1.2.1.3). Catalysed by alcohol / (R,R)-butanediol / aldehyde dehydrogenase: EKL02_06220.
